Cardiolipin Biosynthesis CL(i-13:0/a-13:0/i-18:0/i-12:0) (SMP0055485, PW056402)

Organism: Homo sapiens
Category: Disease

Reactions and transport
1. NADH + Dihydroxyacetone phosphate + Hydrogen Ion => NAD + Glycerol 3-phosphate; catalysed by Glycerol-3-phosphate dehydrogenase [NAD(+)], cytoplasmic (GPD1)
2. Isotridecanoyl-CoA + Glycerol 3-phosphate => Coenzyme A + LPA(i-13:0/0:0); catalysed by Glycerol-3-phosphate acyltransferase 1, mitochondrial (GPAM)
3. Anteisotridecanoyl-CoA + LPA(i-13:0/0:0) => Coenzyme A + PA(i-13:0/a-13:0); catalysed by 1-acyl-sn-glycerol-3-phosphate acyltransferase epsilon (AGPAT5)
4. Cytidine triphosphate + PA(i-13:0/a-13:0) => CDP-DG(i-13:0/a-13:0) + Pyrophosphate; catalysed by Phosphatidate cytidylyltransferase 2 (CDS2); EC 2.7.7.41
5. CDP-DG(i-13:0/a-13:0) + Glycerol 3-phosphate => Cytidine monophosphate + PGP(i-13:0/a-13:0); catalysed by CDP-diacylglycerol--glycerol-3-phosphate 3-phosphatidyltransferase, mitochondrial (PGS1); EC 2.7.8.5
6. PGP(i-13:0/a-13:0) + Water => PG(i-13:0/a-13:0) + Phosphate; catalysed by Phosphatidylglycerophosphatase and protein-tyrosine phosphatase 1 (PTPMT1)
7. CDP-DG(i-18:0/i-12:0) + PG(i-13:0/a-13:0) => Cytidine monophosphate + CL(i-13:0/a-13:0/i-18:0/i-12:0); catalysed by Cardiolipin synthase (CRLS1)

Linked pathways
Glycolysis via Dihydroxyacetone phosphate

Proteins
Phosphatidate cytidylyltransferase 2 (CDS2, O95674); Cardiolipin synthase (CRLS1, Q9UJA2); CDP-diacylglycerol--glycerol-3-phosphate 3-phosphatidyltransferase, mitochondrial (PGS1, Q32NB8); Glycerol-3-phosphate acyltransferase 1, mitochondrial (GPAM, Q9HCL2); Glycerol-3-phosphate dehydrogenase [NAD(+)], cytoplasmic (GPD1, P21695); Phosphatidylglycerophosphatase and protein-tyrosine phosphatase 1 (PTPMT1, Q8WUK0); 1-acyl-sn-glycerol-3-phosphate acyltransferase epsilon (AGPAT5, Q9NUQ2)

Metabolites
Anteisotridecanoyl-CoA; CDP-DG(i-13:0/a-13:0); CDP-DG(i-18:0/i-12:0); CL(i-13:0/a-13:0/i-18:0/i-12:0); Coenzyme A; Cytidine monophosphate; Cytidine triphosphate; Dihydroxyacetone phosphate; Glycerol 3-phosphate; Hydrogen Ion; Isotridecanoyl-CoA; LPA(i-13:0/0:0); NAD; NADH; PA(i-13:0/a-13:0); PG(i-13:0/a-13:0); PGP(i-13:0/a-13:0); Phosphate; Pyrophosphate; Water

Summary
Cardiolipin (CL) is an important component of the inner mitochondrial membrane where it constitutes about 20% of the total lipid composition. It is essential for the optimal function of numerous enzymes that are involved in mitochondrial energy metabolism. (Wikipedia) Cardiolipin biosynthesis occurs mainly in the mitochondria, but there also exists an alternative synthesis route for CDP-diacylglycerol that takes place in the endoplasmic reticulum. This second route may supplement this pathway. All membrane-localized enzymes are coloured dark green in the image. First, dihydroxyacetone phosphate (or glycerone phosphate) from glycolysis is used by the cytosolic enzyme glycerol-3-phosphate dehydrogenase [NAD(+)] to synthesize sn-glycerol 3-phosphate. Second, the mitochondrial outer membrane enzyme glycerol-3-phosphate acyltransferase esterifies an acyl-group to the sn-1 position of sn-glycerol 3-phosphate to form 1-acyl-sn-glycerol 3-phosphate (lysophosphatidic acid or LPA). Third, the enzyme 1-acyl-sn-glycerol-3-phosphate acyltransferase converts LPA into phosphatidic acid (PA or 1,2-diacyl-sn-glycerol 3-phosphate) by esterifying an acyl-group to the sn-2 position of the glycerol backbone. PA is then transferred to the inner mitochondrial membrane to continue cardiolipin synthesis. Fourth, magnesium-dependent phosphatidate cytidylyltransferase catalyzes the conversion of PA into CDP-diacylglycerol. Fifth, CDP-diacylglycerol--glycerol-3-phosphate 3-phosphatidyltransferase synthesizes phosphatidylglycerophosphate (PGP). Sixth, phosphatidylglycerophosphatase and protein-tyrosine phosphatase dephosphorylates PGP to form phosphatidylglycerol (PG). Last, cardiolipin synthase catalyzes the synthesis of cardiolipin by transferring a phosphatidyl group from a second CDP-diacylglycerol to PG. It requires a divalent metal cation cofactor. Newly synthesized cardiolipins undergo remodeling, a process carried out by the enzyme tafazzin. A mutated tafazzin gene disrupts this post-synthetic remodeling and causes Barth syndrome (BTHS), an X-linked human disease (PMID: 16973164). BTHS patients seem to lack acyl specificity and consequently, many potential cardiolipin species can exist (PMID: 16226238).

References
PMID 16678169, PMID 21173190, PMID 22409430, PMID 18238778, PMID 16460752, PMID 24549054, PMID 7772607, PMID 14702039, PMID 17974005